One subsystem of 480.269 (emmamglass/ProbioticsAndWomensHealth), a genome-scale metabolic model of Moraxella catarrhalis: 42 reactions.
The model file names no subsystems; reactions are grouped by the subsystem or pathway that their identifiers have in BiGG, VMH, KEGG or MetaCyc, so a group may be only a fragment of its pathway.

1. Vitamin B6 Transport (Plasma Membrane)
   Pyridoxol [extracellular] <-> Pyridoxol [cytosol]

2. tryptophan uptake
   L-Tryptophan [extracellular] <-> L-Tryptophan [cytosol]

3. Biotin ABC transporter
   BIOT [extracellular] + H2O [extracellular] + ATP [cytosol] -> ADP [cytosol] + Phosphate [cytosol] + H+ [cytosol] + BIOT [cytosol]

4. Trans-Rxnbwi-115362.Ce.Maizeexp.Val_Val
   L-Valine [extracellular] <-> L-Valine [cytosol]

5. Thiamine Transport Via Abc System, EC 7.6.2.p
   Thiamin [extracellular] + H2O [extracellular] + ATP [cytosol] -> ADP [cytosol] + Phosphate [cytosol] + H+ [cytosol] + Thiamin [cytosol]

6. Nicotinamide Transport
   Nicotinamide [extracellular] <-> Nicotinamide [cytosol]

7. Cotransport of L-leucine and H+
   2 H+ [extracellular] + 2 L-Leucine [extracellular] <-> 2 H+ [cytosol] + 2 L-Leucine [cytosol]

8. JM_Cre_733
   Oxaloacetate [extracellular] + H+ [extracellular] + Citrate [extracellular] <-> Oxaloacetate [cytosol] + H+ [cytosol] + Citrate [cytosol]

9. inosine transport via diffusion (extracellular to periplasm)
   Inosine [extracellular] <-> Inosine [cytosol]

10. Trithionate Reductase
   Trithionate [extracellular] + Menaquinol 8 [extracellular] <-> Menaquinone 8 [cytosol] + Sulfite [cytosol] + H2S2O3 [cytosol]

11. deoxycytidine transport via diffusion (extracellular to periplasm)
   Deoxycytidine [extracellular] <-> Deoxycytidine [cytosol]

12. Pantothenate transport via diffusion (extracellular to periplasm)
   PAN [extracellular] <-> PAN [cytosol]

13. Riboflavin permease
   Riboflavin [extracellular] <-> Riboflavin [cytosol]

14. Folate Transport (Plasma Membrane)
   Folate [extracellular] <-> Folate [cytosol]

15. Rxnbwi-115367.Ce
   Co2+ [extracellular] + H2O [extracellular] + ATP [cytosol] <-> ADP [cytosol] + Phosphate [cytosol] + H+ [cytosol] + Co2+ [cytosol]

16. Nonpolar-Amino-Acid-Transporting Atpase, EC 3.6.3.22
   L-Valine [extracellular] + H2O [extracellular] + ATP [cytosol] -> ADP [cytosol] + Phosphate [cytosol] + H+ [cytosol] + L-Valine [cytosol]

17. Cotransport of L-histidine and H+
   2 L-Histidine [extracellular] + 2 H+ [extracellular] <-> 2 H+ [cytosol] + 2 L-Histidine [cytosol]

18. Oxaloacetate Decarboxylase (na pump)
   Oxaloacetate [extracellular] + H+ [extracellular] + 2 Na+ [extracellular] <-> CO2 [cytosol] + Pyruvate [cytosol] + 2 Na+ [cytosol]

19. ATP phosphohydrolase (polar-amino-acid-importing), EC 3.6.3.21
   H2O [extracellular] + ATP [cytosol] + L-Tyrosine [extracellular] -> ADP [cytosol] + Phosphate [cytosol] + H+ [cytosol] + L-Tyrosine [cytosol]

20. Chloride/Proton Antiport
   2 Cl- [extracellular] + H+ [extracellular] <-> H+ [cytosol] + 2 Cl- [cytosol]

21. Cotransport of L-cysteine and H+
   2 H+ [extracellular] + 2 L-Cysteine [extracellular] <-> 2 H+ [cytosol] + 2 L-Cysteine [cytosol]

22. Nonpolar-Amino-Acid-Transporting Atpase, EC 3.6.3.22
   L-Proline [extracellular] + H2O [extracellular] + ATP [cytosol] -> ADP [cytosol] + Phosphate [cytosol] + H+ [cytosol] + L-Proline [cytosol]

23. Abc-Type Manganese Permease Complex, EC 3.6.3.35, 3.A.1.15.-, 7.2.2.c
   Mn2+ [extracellular] + H2O [extracellular] + ATP [cytosol] <-> Mn2+ [cytosol] + ADP [cytosol] + Phosphate [cytosol] + H+ [cytosol]

24. nitrate transport in via proton symport
   H+ [extracellular] + Nitrate [extracellular] <-> H+ [cytosol] + Nitrate [cytosol]

25. Fructose transport via PEP:Pyr PTS (f6p generating)
   Phosphoenolpyruvate [cytosol] + D-Fructose [extracellular] -> Pyruvate [cytosol] + D-fructose-6-phosphate [cytosol]

26. Light_rxn_2
   3 ADP [cytosol] + 3 Phosphate [extracellular] + 14 H+ [extracellular] <-> 3 H2O [cytosol] + 3 ATP [cytosol] + 11 H+ [cytosol]

27. Cotransport of L-methionine and H+
   2 L-Methionine [extracellular] + 2 H+ [extracellular] <-> 2 L-Methionine [cytosol] + 2 H+ [cytosol]

28. Mg2+-Importing Atpase, EC 3.6.3.2, 7.2.2.m
   H2O [extracellular] + ATP [cytosol] + Mg [extracellular] -> ADP [cytosol] + Phosphate [cytosol] + H+ [cytosol] + Mg [cytosol]

29. Nitrite reductase (Menaquinol-8)
   Nitrite [extracellular] + H+ [extracellular] + 3 Menaquinol 8 [extracellular] -> 2 H2O [cytosol] + NH3 [cytosol] + 3 Menaquinone 8 [cytosol]

30. calcium efflux  via ABC system, EC 3.6.3.-, 3.6.3.8, 7.2.2.h
   H2O [extracellular] + ATP [cytosol] + Ca2+ [extracellular] <-> ADP [cytosol] + Phosphate [cytosol] + Ca2+ [cytosol] + H+ [cytosol]

31. Cotransport of L-phenylalanine and H+
   2 L-Phenylalanine [extracellular] + 2 H+ [extracellular] <-> 2 L-Phenylalanine [cytosol] + 2 H+ [cytosol]

32. Light_rxn_1
   2 NADPH [cytosol] + O2 [cytosol] + 14 H+ [cytosol] -> 2 H2O [extracellular] + 2 NADP [cytosol] + 12 H+ [extracellular]

33. L-threonine transport via diffusion (extracellular to periplasm)
   L-Threonine [extracellular] <-> L-Threonine [cytosol]

34. Cotransport of L-serine and H+
   2 L-Serine [extracellular] + 2 H+ [extracellular] <-> 2 L-Serine [cytosol] + 2 H+ [cytosol]

35. D-Glucose Transport Via Pep:Pyr Pts
   D-Glucose [extracellular] + Phosphoenolpyruvate [cytosol] -> Pyruvate [cytosol] + D-glucose-6-phosphate [cytosol]

36. Cotransport of L-glycine and H+
   2 Glycine [extracellular] + 2 H+ [extracellular] <-> 2 Glycine [cytosol] + 2 H+ [cytosol]

37. Trans-Rxnbwi-115362.Ce.Maizeexp.Asn_Asn
   L-Asparagine [extracellular] <-> L-Asparagine [cytosol]

38. L-lysine transport via diffusion (extracellular to periplasm)
   L-Lysine [extracellular] <-> L-Lysine [cytosol]

39. Cotransport of L-alanine and H+
   2 L-Alanine [extracellular] + 2 H+ [extracellular] <-> 2 L-Alanine [cytosol] + 2 H+ [cytosol]

40. Nonpolar-Amino-Acid-Transporting Atpase, EC 3.6.3.22
   L-Isoleucine [extracellular] + H2O [extracellular] + ATP [cytosol] -> ADP [cytosol] + Phosphate [cytosol] + H+ [cytosol] + L-Isoleucine [cytosol]

41. sodium independent glutamine/arginine exchange
   L-Arginine [extracellular] + L-Glutamine [extracellular] <-> L-Arginine [cytosol] + L-Glutamine [cytosol]

42. aspartate-glutamate peroxisomal shuttle
   L-Glutamate [extracellular] + L-Aspartate [extracellular] <-> L-Glutamate [cytosol] + L-Aspartate [cytosol]

Subsystem: Transport